O-Antigen nucleotide sugar biosynthesis - Streptococcus constellatus subsp. pharyngis C818
KEGG pathway scos00541
Organism: Streptococcus constellatus subsp. pharyngis C818 (Prokaryotes > Bacteria > Bacilli > Streptococcus)
Projected from a reference pathway through KEGG orthologs, so not all of it need apply to this organism.
Class: Metabolism > Glycan biosynthesis and metabolism

dTDP-L-Rha biosynthesis, Glc-1P => dTDP-L-Rha (module M00793, complete in this genome):
1) D-Glucose 1-phosphate => dTDP-glucose. dTTP + D-Glucose 1-phosphate <=> Diphosphate + dTDP-glucose (R02328, EC 2.7.7.24). Catalysed by glucose-1-phosphate thymidylyltransferase: rmlA (SCR2_1129).
2) dTDP-glucose => dTDP-4-oxo-6-deoxy-D-glucose. dTDP-glucose <=> dTDP-4-oxo-6-deoxy-D-glucose + H2O (R06513, EC 4.2.1.46). Catalysed by dTDP-glucose 4,6-dehydratase: cpsN (SCR2_1127).
3) dTDP-4-oxo-6-deoxy-D-glucose <=> dTDP-4-dehydro-beta-L-rhamnose (R06514, EC 5.1.3.13). Catalysed by dTDP-4-dehydrorhamnose 3,5-epimerase: cpsM (SCR2_1128).
4) dTDP-4-dehydro-beta-L-rhamnose => dTDP-L-rhamnose. dTDP-L-rhamnose + NADP+ <=> dTDP-4-dehydro-beta-L-rhamnose + NADPH + H+ (R02777, EC 1.1.1.133). Catalysed by dTDP-4-dehydrorhamnose reductase: rmlD (SCR2_1141).

Further reactions:
  N-Acetylneuraminate => N-Acetyl-D-mannosamine. N-Acetylneuraminate <=> N-Acetyl-D-mannosamine + Pyruvate (R01811, EC 4.1.3.3). Catalysed by N-acetylneuraminate lyase: SCR2_0097.
  D-Glucose 1-phosphate <=> UDP-glucose. UTP + D-Glucose 1-phosphate <=> Diphosphate + UDP-glucose (R00289, EC 2.7.7.9). Catalysed by UTP--glucose-1-phosphate uridylyltransferase: galU (SCR2_1707).
  N-Acetyl-alpha-D-glucosamine 1-phosphate => UDP-N-acetyl-alpha-D-glucosamine. UTP + N-Acetyl-alpha-D-glucosamine 1-phosphate <=> Diphosphate + UDP-N-acetyl-alpha-D-glucosamine (R00416, EC 2.7.7.23). Catalysed by bifunctional UDP-N-acetylglucosamine pyrophosphorylase / glucosamine-1-phosphate N-acetyltransferase: glmU (SCR2_0537).

Modules complete in this genome:
  dTDP-L-Rha biosynthesis, Glc-1P => dTDP-L-Rha (M00793)
